260223_iJN1463_updated_6 (AzizBenA/iJN1463_plastic_producer): Methylglyoxal Metabolism
Organism: Pseudomonas putida KT2440
3 reactions and 2 genes.
The model file names no subsystems; reactions are grouped by the subsystem or pathway that their identifiers have in BiGG, VMH, KEGG or MetaCyc, so a group may be only a fragment of its pathway.

1. Aminoacetone:oxygen oxidoreductase(deaminating)(flavin-containing), EC 1.4.3.4, 1.4.3.21, 1.4.3.6
   Aminoacetone + H2O + O2 -> Hydrogen peroxide + Methylglyoxal + Ammonium  (cytosol)

2. Lactoylglutathione lyase, EC 4.4.1.5
   Reduced glutathione + Methylglyoxal -> (R)-S-Lactoylglutathione  (cytosol)
   Genes: gloA [PP_3766]

3. Hydroxyacylglutathione hydrolase, EC 3.1.2.6
   H2O + (R)-S-Lactoylglutathione -> Reduced glutathione + H+ + D-Lactate  (cytosol)
   Genes: gloB [PP_4144]